Organism: Saccharomyces cerevisiae S288C
Source: YMDB

## Proteins
Probable 1-acyl-sn-glycerol-3-phosphate acyltransferase (SLC1, YDL052C, P33333); Glycerol-3-phosphate O-acyltransferase 1 (GPT1, YBL011W, P32784); Glycerol-3-phosphate O-acyltransferase 2 (GPT2, YKR067W, P36148); Lysophospholipid acyltransferase (ALE1, YOR175C, Q08548); CDP-diacylglycerol--glycerol-3-phosphate 3-phosphatidyltransferase (PGS1, YCL004W, P25578); Phosphatidate cytidylyltransferase (CDS1, YBR029C, P38221); Cardiolipin synthase (CRD1, YDL142C, Q07560); Lipase 5 (TGL5, YOR081C, Q12043); Lipase 4 (TGL4, YKR089C, P36165); Phosphatidylglycerophosphatase GEP4, mitochondrial (GEP4, YHR100C, P38812); Taz1p (N1NWI7); Cld1p (N1P9W4); Mitochondrial distribution and morphology protein 35 (MDM35, YKL053C-A, O60200); Mitochondrial distribution and morphology protein 10 (MDM10, YAL010C, P18409); Maintenance of mitochondrial morphology protein 1 (MMM1, YLL006W, P41800); Mitochondrial distribution and morphology protein 34 (MDM34, YGL219C, P53083); Phosphatidate cytidylyltransferase, mitochondrial (TAM41, YGR046W, P53230); Protein UPS1, mitochondrial (UPS1, YLR193C, Q05776); Lysophosphatidic acid:oleoyl-CoA acyltransferase 1 (LOA1, YPR139C, Q06508); Mitochondrial distribution and morphology protein 12 (MDM12, YOL009C, Q92328)

## Metabolites
Coenzyme A; Glycerol 3-phosphate; Pyrophosphate; LPA(16:0/0:0); Cytidine triphosphate; Palmityl-CoA; Dihydroxyacetone phosphate; Cytidine monophosphate; NADPH; NADP; hexadec-2-enoyl-CoA; palmitoyl-CoA; hydron; water; phosphate; PA(16:0/16:1(9Z)); CL(10:0/14:1(11Z)/14:1(9Z)/24:1(11Z)); 1-MLCL(0:0/16:0/16:0/16:0); 2-MLCL(16:0/16:0/16:0/0:0); CDP-DG(10:0/14:1(11Z)); CDP-DG(14:1(9Z)/24:1(11Z)); PA(10:0/14:1(11Z)); PGP(16:0/16:0); PG(16:0/16:0); Glycerone phosphate

## Reactions of these enzymes among the pathway's metabolites
1. PA(10:0/14:1(11Z)) + Hydrogen Ion + Cytidine triphosphate => Pyrophosphate + CDP-DG(10:0/14:1(11Z)); enzyme: Phosphatidate cytidylyltransferase (CDS1), Phosphatidate cytidylyltransferase, mitochondrial (TAM41)
2. CDP-DG(10:0/14:1(11Z)) + Glycerol 3-phosphate => PGP(16:0/16:0) + Hydrogen Ion + Cytidine monophosphate; enzyme: CDP-diacylglycerol--glycerol-3-phosphate 3-phosphatidyltransferase (PGS1)
3. PGP(16:0/16:0) + water => phosphate + PG(16:0/16:0); enzyme: Phosphatidylglycerophosphatase GEP4, mitochondrial (GEP4)
4. PG(16:0/16:0) + CDP-DG(14:1(9Z)/24:1(11Z)) => Cytidine monophosphate + Hydrogen Ion + CL(10:0/14:1(11Z)/14:1(9Z)/24:1(11Z)); enzyme: Cardiolipin synthase (CRD1)
5. CL(10:0/14:1(11Z)/14:1(9Z)/24:1(11Z)) => 1-MLCL(0:0/16:0/16:0/16:0); enzyme: Cld1p (N1P9W4)
6. 2-MLCL(16:0/16:0/16:0/0:0) => CL(10:0/14:1(11Z)/14:1(9Z)/24:1(11Z)); enzyme: Taz1p (N1NWI7)

Pathway: Cardiolipin Biosynthesis CL(10:0/14:1(11Z)/14:1(9Z)/24:1(11Z)) (PW004288)